faecalibacterium_taiwanense (brovolia/bacmodel): L-cysteine degradation II
Organism: Faecalibacterium taiwanense
7 reactions and 3 genes.

- H2O + Cystathionine → NH3 + 2-Oxobutyrate + L-Cysteine in the cytosol. L-cystathionine cysteine-lyase (deaminating; 2-oxobutanoate-forming) (EC 4.4.1.1, 4.4.1.28), encoded by scaffold5_size311984_150 or scaffold6_size222276_46 or scaffold6_size222276_86.
- H2O + L-Cysteine → H+ + Pyruvate + NH3 + H2S in the cytosol. L-Cysteine hydrogen-sulfide-lyase (deaminating; pyruvate-forming) (EC 4.4.1.1, 4.4.1.28), encoded by scaffold5_size311984_150 or scaffold6_size222276_46 or scaffold6_size222276_86.
- H2O + L-Cystine ⇌ Pyruvate + NH3 + Thiocysteine in the cytosol. L-Cystine L-Cysteine-lyase (deaminating) (EC 4.4.1.1, 4.4.1.28), encoded by scaffold5_size311984_150 or scaffold6_size222276_46 or scaffold6_size222276_86.
- H2O + Selenomethionine ⇌ NH3 + 2-Oxobutyrate + Methaneselenol in the cytosol. Selenomethionine methanethiol-lyase (deaminating) (EC 4.4.1.1, 4.4.1.28), encoded by scaffold5_size311984_150 or scaffold6_size222276_46 or scaffold6_size222276_86.
- H2O + Selenocystathionine ⇌ NH3 + 2-Oxobutyrate + Selenocysteine in the cytosol. Selenocystathionine Lysteine-lyase (deaminating) (EC 4.4.1.1, 4.4.1.28), encoded by scaffold5_size311984_150 or scaffold6_size222276_46 or scaffold6_size222276_86.
- H2O + 2-Aminobut-2-enoate → NH3 + 2-Oxobutyrate in the cytosol. 2-Aminobut-2-enoate aminohydrolase (spontaneous) (EC 4.4.1.1, 4.4.1.28), encoded by scaffold5_size311984_150 or scaffold6_size222276_46 or scaffold6_size222276_86.
- H2O + 2-iminiopropanoate → Pyruvate + NH3 in the cytosol. 2-iminopropanoate deaminase (EC 3.5.99.10), no gene assigned.